# Biosynthesis of nucleotide sugars - Gemella sanguinis
KEGG pathway gsa01250
Organism: Gemella sanguinis (Prokaryotes > Bacteria > Bacilli > Gemella)
The steps and any description are KEGG's general ones. This genome's genes are matched to them by orthology.
Only part of this genome's gene assignments is listed here.
Class: Pathway map

## UDP-MurNAc biosynthesis, Fru-6P => UDP-MurNAc (module M00995, complete in this genome)
1) D-Fructose 6-phosphate => D-Glucosamine 6-phosphate. L-Glutamine + D-Fructose 6-phosphate <=> L-Glutamate + D-Glucosamine 6-phosphate (R00768, EC 2.6.1.16). Catalysed by glutamine---fructose-6-phosphate transaminase (isomerizing): glmS (FOC50_03915).
2) D-Glucosamine 6-phosphate => alpha-D-Glucosamine 1-phosphate. Reaction R02060.
3) alpha-D-Glucosamine 1-phosphate => N-Acetyl-alpha-D-glucosamine 1-phosphate. Acetyl-CoA + alpha-D-Glucosamine 1-phosphate <=> CoA + N-Acetyl-alpha-D-glucosamine 1-phosphate (R05332, EC 2.3.1.157). Catalysed by bifunctional UDP-N-acetylglucosamine pyrophosphorylase / glucosamine-1-phosphate N-acetyltransferase: glmU (FOC50_06890).
4) N-Acetyl-alpha-D-glucosamine 1-phosphate => UDP-N-acetyl-alpha-D-glucosamine. UTP + N-Acetyl-alpha-D-glucosamine 1-phosphate <=> Diphosphate + UDP-N-acetyl-alpha-D-glucosamine (R00416, EC 2.7.7.23). Catalysed by bifunctional UDP-N-acetylglucosamine pyrophosphorylase / glucosamine-1-phosphate N-acetyltransferase: glmU.
5) UDP-N-acetyl-alpha-D-glucosamine => UDP-N-acetyl-3-(1-carboxyvinyl)-D-glucosamine. Phosphoenolpyruvate + UDP-N-acetyl-alpha-D-glucosamine <=> UDP-N-acetyl-3-(1-carboxyvinyl)-D-glucosamine + Orthophosphate (R00660, EC 2.5.1.7). Catalysed by UDP-N-acetylglucosamine 1-carboxyvinyltransferase: murA (FOC50_05730).
6) UDP-N-acetyl-3-(1-carboxyvinyl)-D-glucosamine => UDP-N-acetylmuramate. UDP-N-acetylmuramate + NAD+ <=> UDP-N-acetyl-3-(1-carboxyvinyl)-D-glucosamine + NADH + H+ (R03191, EC 1.3.1.98). Catalysed by UDP-N-acetylmuramate dehydrogenase: murB (FOC50_01115). Alternatively: UDP-N-acetylmuramate + NADP+ <=> UDP-N-acetyl-3-(1-carboxyvinyl)-D-glucosamine + NADPH + H+ (R03192, EC 1.3.1.98). Catalysed by UDP-N-acetylmuramate dehydrogenase: murB.

## UDP-Galf biosynthesis, UDP-Glc => UDP-Galf (module M01004, complete in this genome)
1) UDP-glucose <=> UDP-alpha-D-galactose (R00291, EC 5.1.3.2). Catalysed by UDP-glucose 4-epimerase: galE (FOC50_03510).
2) UDP-alpha-D-galactose <=> UDP-alpha-D-galactofuranose (R00505, EC 5.4.99.9). Catalysed by UDP-galactopyranose mutase: glf (FOC50_04715).

## Further reactions
* D-Fructose 6-phosphate <=> D-Mannose 6-phosphate. D-Mannose 6-phosphate <=> D-Fructose 6-phosphate (R00772, EC 5.3.1.8). Catalysed by mannose-6-phosphate isomerase: manA (FOC50_03990).
* D-Glucose 1-phosphate => UDP-glucose. UTP + D-Glucose 1-phosphate <=> Diphosphate + UDP-glucose (R00289, EC 2.7.7.9). Catalysed by UTP--glucose-1-phosphate uridylyltransferase: galU (FOC50_03445).
* UDP-N-acetyl-alpha-D-glucosamine <=> UDP-N-acetyl-D-mannosamine (R00420, EC 5.1.3.14). Catalysed by UDP-N-acetylglucosamine 2-epimerase (non-hydrolysing): FOC50_04695.
* D-Glucose 1-phosphate => ADP-glucose. ATP + D-Glucose 1-phosphate <=> Diphosphate + ADP-glucose (R00948, EC 2.7.7.27). Catalysed by glucose-1-phosphate adenylyltransferase: glgD (FOC50_07845).
* alpha-D-Glucose 6-phosphate <=> D-Fructose 6-phosphate (R13199, EC 5.3.1.9). Catalysed by glucose-6-phosphate isomerase: FOC50_05890.
* UDP-L-arabinose <=> UDP-L-arabinofuranose (R09009, EC 5.4.99.9). Catalysed by UDP-galactopyranose mutase: glf.

## Modules complete in this genome
* UDP-GlcNAc biosynthesis, prokaryotes, Fru-6P => UDP-GlcNAc (M00909)
* UDP-MurNAc biosynthesis, Fru-6P => UDP-MurNAc (M00995)
* UDP-Galf biosynthesis, UDP-Glc => UDP-Galf (M01004)
